Thiamine metabolism in an organism or community that the file does not name
Subsystem of BR_LR_Cellulose (itsamit/BovineGut), a genome-scale metabolic model of an organism or community that the file does not name. It holds 8 reactions and 7 genes.
The model file names no subsystems; reactions are grouped by the subsystem or pathway that their identifiers have in BiGG, VMH, KEGG or MetaCyc, so a group may be only a fragment of its pathway.

reaction | equation | compartment | EC | gene rule | PMID
rxn02484_c0br: ATP:4-amino-5-hydroxymethyl-2-methylpyrimidine 5-phosphotransferase | Toxopyrimidine + ATP ⇌ 4-Amino-5-phosphomethyl-2-methylpyrimidine + ADP + H+ | c0br | 2.7.1.49 | fig|6666666.1104739.peg.641 | -
rxn03108_c0br: ATP:4-amino-2-methyl-5-phosphomethylpyrimidine phosphotransferase | ATP + H+ + 4-Amino-5-phosphomethyl-2-methylpyrimidine ⇌ 4-Amino-2-methyl-5-diphosphomethylpyrimidine + ADP | c0br | 2.7.4.7 | fig|6666666.1104739.peg.641 | -
rxn00440_c0br: ATP thiamine diphosphotransferase | ATP + Thiamin ⇌ TPP + AMP + H+ | c0br | 2.7.6.2 | fig|6666666.1104739.peg.549 | -
rxn03909_c0br: 1-Deoxy-D-xylulose-5-phosphate pyruvate-lyase (carboxylating) | Pyruvate + H+ + Glyceraldehyde3-phosphate → CO2 + 1-deoxy-D-xylulose5-phosphate | c0br | 2.2.1.7 | fig|6666666.1104739.peg.760 | -
rxn03075_c0br: ATP:4-methyl-5-(2-hydroxyethyl)-thiazole 2-phosphotransferase | 4-Methyl-5--2-hydroxyethyl-thiazole + ATP ⇌ ADP + H+ + 4-Methyl-5--2-phosphoethyl-thiazole | c0br | 2.7.1.50 | fig|6666666.1104739.peg.639 | -
rxn00440_c0lr: ATP thiamine diphosphotransferase | ATP + Thiamin ⇌ TPP + AMP + H+ | c0lr | 2.7.6.2 | fig|6666666.1104740.peg.889 | -
rxn00438_c0lr: ATP:thiamin-phosphate phosphotransferase | Thiamine phosphate + ATP + H+ ⇌ ADP + TPP | c0lr | 2.7.4.16 | fig|6666666.1104740.peg.1285 | -
rxn01537_c0lr: Thiamin hydrolase | H2O + Thiamin → Toxopyrimidine + 4-Methyl-5--2-hydroxyethyl-thiazole + H+ | c0lr | 3.5.99.2 | fig|6666666.1104740.peg.1533 | -